Histidine metabolism in an organism or community that the file does not name
Subsystem of Lactobacillus_SEED_model (itsamit/Type-2-diabetes), a genome-scale metabolic model of an organism or community that the file does not name. It holds 13 reactions and 13 genes.
The model file names no subsystems; reactions are grouped by the subsystem or pathway that their identifiers have in BiGG, VMH, KEGG or MetaCyc, so a group may be only a fragment of its pathway.

1. 5-Amino-2-oxopentanoate:2-oxoglutarate aminotransferase (rxn02320_c0), EC 2.6.1.9
   2-Oxoglutarate + L-histidinol-phosphate <-> L-Glutamate + imidazole acetol-phosphate  (cytosol_0)
   Genes: unknown gene and (fig|6666666.649842.peg.2064 or fig|6666666.649842.peg.937)

2. N-Formimino-L-glutamate formiminohydrolase (rxn01639_c0), EC 3.5.3.8
   L-Glutamate + Formamide -> H2O + N-Formimino-L-glutamate  (cytosol_0)
   Genes: fig|6666666.649842.peg.427

3. 5-Formiminotetrahydrofolate:L-glutamate N-formiminotransferase (rxn01641_c0), EC 2.1.2.5
   L-Glutamate + 5-Formiminotetrahydrofolate <-> Tetrahydrofolate + N-Formimino-L-glutamate  (cytosol_0)
   Genes: fig|6666666.649842.peg.1415

4. 1 5 phospho D ribosyl ATP diphosphate phospho alpha D ribosyl transferase (rxn00789_c0), EC 2.4.2.17
   ATP + PRPP -> PPi + H+ + Phosphoribosyl-ATP  (cytosol_0)
   Genes: fig|6666666.649842.peg.928 and unknown gene

5. Phosphoribosyl-ATP pyrophosphohydrolase (rxn02834_c0), EC 3.6.1.31
   H2O + Phosphoribosyl-ATP -> PPi + 2 H+ + Phosphoribosyl-AMP  (cytosol_0)
   Genes: fig|6666666.649842.peg.936 and fig|6666666.649842.peg.935

6. 1-(5-phospho-D-ribosyl)-AMP 1,6-hydrolase (rxn02835_c0), EC 3.5.4.19
   H2O + Phosphoribosyl-AMP <-> phosphoribosylformiminoaicar-phosphate  (cytosol_0)
   Genes: fig|6666666.649842.peg.935 and fig|6666666.649842.peg.936

7. N 5 Phospho D ribosylformimino 5 amino 1 5 phospho D ribosyl 4 imidazolecarboxamide ketol isomerase (rxn03175_c0), EC 5.3.1.16
   H+ + phosphoribosylformiminoaicar-phosphate <-> phosphoribulosylformimino-AICAR-phosphate  (cytosol_0)
   Genes: fig|6666666.649842.peg.933

8. Imidazole-glycerol-3-phosphate synthase (rxn03135_c0), EC 2.4.2.-, 4.1.3.-, 4.3.2.10
   L-Glutamine + phosphoribulosylformimino-AICAR-phosphate -> L-Glutamate + 2 H+ + D-erythro-imidazol-glycerol-phosphate + AICAR  (cytosol_0)
   Genes: unknown gene and fig|6666666.649842.peg.934

9. D-erythro-1-(Imidazol-4-yl)glycerol 3-phosphate hydro-lyase (rxn02473_c0), EC 4.2.1.19
   D-erythro-imidazol-glycerol-phosphate -> H2O + imidazole acetol-phosphate  (cytosol_0)
   Genes: fig|6666666.649842.peg.931

10. L-Histidinol-phosphate phosphohydrolase (rxn02160_c0), EC 3.1.3.15
   H2O + L-histidinol-phosphate -> Phosphate + L-Histidinol  (cytosol_0)
   Genes: fig|6666666.649842.peg.926

11. L-Histidinol:NAD+ oxidoreductase (rxn02159_c0), EC 1.1.1.23
   NAD + L-Histidinol <-> NADH + H+ + L-Histidinal  (cytosol_0)
   Genes: fig|6666666.649842.peg.930 or fig|6666666.649842.peg.930

12. L-Histidinal:NAD+ oxidoreductase (rxn00863_c0), EC 1.1.1.23
   H2O + NAD + L-Histidinal -> NADH + 2 H+ + L-Histidine  (cytosol_0)
   Genes: fig|6666666.649842.peg.930 or fig|6666666.649842.peg.930

13. N-Formyl-L-aspartate amidohydrolase (rxn00376_c0), EC 3.5.1.15, 3.5.1.8
   H2O + N-Formyl-L-aspartate <-> L-Aspartate + Formate  (cytosol_0)
   Genes: fig|6666666.649842.peg.1079